# Metabolic pathways - Burkholderia pseudomallei K96243 (part 10 of 10)
KEGG pathway bps01100
Organism: Burkholderia pseudomallei K96243 (Prokaryotes > Bacteria > Betaproteobacteria > Burkholderia)
Projected from a reference pathway through KEGG orthologs, so not all of it need apply to this organism.

[Further reactions]
- Deoxyuridine <=> Uracil. Deoxyuridine + Orthophosphate <=> Uracil + 2-Deoxy-D-ribose 1-phosphate (R02484, EC 2.4.2.4). Catalysed by thymidine phosphorylase: deoA.
- (R)-Lactaldehyde <=> Methylglyoxal. (R)-Lactaldehyde + NAD+ <=> Methylglyoxal + NADH + H+ (R02527, EC 1.1.1.79). Catalysed by glyoxylate/hydroxypyruvate reductase: BPSL0334.
- (R)-S-Lactoylglutathione <=> Methylglyoxal. (R)-S-Lactoylglutathione <=> Glutathione + Methylglyoxal (R02530, EC 4.4.1.5). Catalysed by lactoylglutathione lyase: gloA (BPSL0663).
- beta-D-Fructose 6-phosphate <=> alpha-D-Glucose 6-phosphate. alpha-D-Glucose 6-phosphate <=> beta-D-Fructose 6-phosphate (R02740, EC 5.3.1.9). Catalysed by glucose-6-phosphate isomerase: pgi.
- 2-Deoxy-D-ribose 5-phosphate <=> D-Glyceraldehyde 3-phosphate. 2-Deoxy-D-ribose 5-phosphate <=> D-Glyceraldehyde 3-phosphate + Acetaldehyde (R01066, EC 4.1.2.4). Catalysed by deoxyribose-phosphate aldolase: deoC (BPSS1962).
- 2-Deoxy-D-ribose 5-phosphate <=> Deoxyribose. 2-Deoxy-D-ribose 5-phosphate + ADP <=> Deoxyribose + ATP (R02750, EC 2.7.1.15, 2.7.1.229). Catalysed by ribokinase: BPSL1830, BPSS0853.
- 3-Oxoacyl-[acyl-carrier protein] <=> (3R)-3-Hydroxyacyl-[acyl-carrier protein]. (3R)-3-Hydroxyacyl-[acyl-carrier protein] + NADP+ <=> 3-Oxoacyl-[acyl-carrier protein] + NADPH + H+ (R02767, EC 1.1.1.100). Catalysed by 3-oxoacyl-[acyl-carrier protein] reductase: BPSL1019, BPSL1167, fabG, BPSS0866, BPSS1256.
- (3R)-3-Hydroxyacyl-[acyl-carrier protein] <=> trans-2,3-Dehydroacyl-[acyl-carrier protein]. (3R)-3-Hydroxyacyl-[acyl-carrier protein] <=> trans-2,3-Dehydroacyl-[acyl-carrier protein] + H2O (R10208, EC 4.2.1.59). Catalysed by 3-hydroxyacyl-[acyl-carrier-protein] dehydratase: fabZ.
- UDP-N-acetylmuramoyl-L-alanine <=> UDP-N-acetylmuramoyl-L-alanyl-D-glutamate. ATP + UDP-N-acetylmuramoyl-L-alanine + D-Glutamate <=> ADP + Orthophosphate + UDP-N-acetylmuramoyl-L-alanyl-D-glutamate (R02783, EC 6.3.2.9). Catalysed by UDP-N-acetylmuramoylalanine--D-glutamate ligase: murD (BPSL3027).
- UDP-N-acetylmuramoyl-L-alanyl-gamma-D-glutamyl-L-lysine <=> UDPMurNAc(oyl-L-Ala-D-gamma-Glu-L-Lys-D-Ala-D-Ala). ATP + UDP-N-acetylmuramoyl-L-alanyl-gamma-D-glutamyl-L-lysine + D-Alanyl-D-alanine <=> ADP + Orthophosphate + UDPMurNAc(oyl-L-Ala-D-gamma-Glu-L-Lys-D-Ala-D-Ala) (R04573, EC 6.3.2.10). Catalysed by UDP-N-acetylmuramoyl-tripeptide--D-alanyl-D-alanine ligase: murF.
- UDPMurNAc(oyl-L-Ala-D-gamma-Glu-L-Lys-D-Ala-D-Ala) <=> MurAc(oyl-L-Ala-D-gamma-Glu-L-Lys-D-Ala-D-Ala)-diphospho-undecaprenol. UDPMurNAc(oyl-L-Ala-D-gamma-Glu-L-Lys-D-Ala-D-Ala) + di-trans,poly-cis-Undecaprenyl phosphate <=> UMP + MurAc(oyl-L-Ala-D-gamma-Glu-L-Lys-D-Ala-D-Ala)-diphospho-undecaprenol (R05629, EC 2.7.8.13). Catalysed by phospho-N-acetylmuramoyl-pentapeptide-transferase: mraY.
- MurAc(oyl-L-Ala-D-gamma-Glu-L-Lys-D-Ala-D-Ala)-diphospho-undecaprenol <=> Undecaprenyl-diphospho-N-acetylmuramoyl-(N-acetylglucosamine)-L-alanyl-gamma-D-glutamyl-L-lysyl-D-alanyl-D-alanine. MurAc(oyl-L-Ala-D-gamma-Glu-L-Lys-D-Ala-D-Ala)-diphospho-undecaprenol + UDP-N-acetyl-alpha-D-glucosamine <=> Undecaprenyl-diphospho-N-acetylmuramoyl-(N-acetylglucosamine)-L-alanyl-gamma-D-glutamyl-L-lysyl-D-alanyl-D-alanine + UDP (R05662, EC 2.4.1.227). Catalysed by UDP-N-acetylglucosamine--N-acetylmuramyl-(pentapeptide) pyrophosphoryl-undecaprenol N-acetylglucosamine transferase: murG.
- XTP <=> Xanthosine 5'-phosphate. XTP + H2O <=> Xanthosine 5'-phosphate + Diphosphate (R02720, EC 3.6.1.66). Catalysed by XTP/dITP diphosphohydrolase: BPSL2566.
- D-Sorbitol <=> L-Sorbose. D-Sorbitol + FAD <=> FADH2 + L-Sorbose (R02925, EC 1.1.99.21). Catalysed by D-sorbitol/glycerol dehydrogenase (acceptor) large subunit: BPSL0826.
- Pantetheine <=> Pantetheine 4'-phosphate. ATP + Pantetheine <=> ADP + Pantetheine 4'-phosphate (R02971, EC 2.7.1.33). Catalysed by type III pantothenate kinase: BPSL0397.
- UDP-N-acetylmuramoyl-L-alanine <=> UDP-N-acetylmuramate. ATP + UDP-N-acetylmuramate + L-Alanine <=> ADP + Orthophosphate + UDP-N-acetylmuramoyl-L-alanine (R03193, EC 6.3.2.8). Catalysed by UDP-N-acetylmuramate--alanine ligase: murC (BPSL3024).
- 4-Trimethylammoniobutanal <=> 4-Trimethylammoniobutanoate. 4-Trimethylammoniobutanal + NAD+ + H2O <=> 4-Trimethylammoniobutanoate + NADH + H+ (R03283, EC 1.2.1.3). Catalysed by aldehyde dehydrogenase (NAD+): BPSL1020, BPSL1550.
- 4-Trimethylammoniobutanoate <=> Carnitine. 4-Trimethylammoniobutanoate + 2-Oxoglutarate + Oxygen <=> Carnitine + Succinate + CO2 (R02397, EC 1.14.11.1). Catalysed by gamma-butyrobetaine dioxygenase: BPSS1110.
- 2-Carboxy-2,5-dihydro-5-oxofuran-2-acetate <=> 3-Carboxy-cis,cis-muconate (R03307, EC 5.5.1.2). Catalysed by 3-carboxy-cis,cis-muconate cycloisomerase: pcaB (BPSS0045).
- 3-Carboxy-cis,cis-muconate <=> 3,4-Dihydroxybenzoate. 3,4-Dihydroxybenzoate + Oxygen <=> 3-Carboxy-cis,cis-muconate (R01631, EC 1.13.11.3). Catalysed by protocatechuate 3,4-dioxygenase, alpha subunit: pcaG (BPSS1301); protocatechuate 3,4-dioxygenase, beta subunit: pcaH (BPSS1300).
- 2-Carboxy-2,5-dihydro-5-oxofuran-2-acetate <=> 2-Oxo-2,3-dihydrofuran-5-acetate. 2-Carboxy-2,5-dihydro-5-oxofuran-2-acetate <=> 2-Oxo-2,3-dihydrofuran-5-acetate + CO2 (R03470, EC 4.1.1.44). Catalysed by 4-carboxymuconolactone decarboxylase: BPSL1488, pcaC (BPSS0047), BPSS0939, BPSS2332.
- 2',3'-Cyclic AMP <=> 3'-AMP. 2',3'-Cyclic AMP + H2O <=> 3'-AMP (R03537, EC 3.1.4.16). Catalysed by 2',3'-cyclic-nucleotide 2'-phosphodiesterase / 3'-nucleotidase: cpdB (BPSL0400).
- 3'-AMP <=> Adenosine. 3'-AMP + H2O <=> Adenosine + Orthophosphate (R01562, EC 3.1.3.6). Catalysed by 2',3'-cyclic-nucleotide 2'-phosphodiesterase / 3'-nucleotidase: cpdB; 5'/3'-nucleotidase: surE.
- 2',3'-Cyclic UMP <=> 3'-UMP. 2',3'-Cyclic UMP + H2O <=> 3'-UMP (R03538, EC 3.1.4.16). Catalysed by 2',3'-cyclic-nucleotide 2'-phosphodiesterase / 3'-nucleotidase: cpdB.
- 3'-UMP <=> Uridine. 3'-UMP + H2O <=> Uridine + Orthophosphate (R01877, EC 3.1.3.6). Catalysed by 2',3'-cyclic-nucleotide 2'-phosphodiesterase / 3'-nucleotidase: cpdB; 5'/3'-nucleotidase: surE.
- Cyanate <=> Carbamate. Cyanate + H+ + HCO3- <=> CO2 + Carbamate (R03546, EC 4.2.1.104). Catalysed by cyanate lyase: cynS (BPSL2950).
- Carbamate <=> Carbamoyl phosphate. ATP + Carbamate <=> ADP + Carbamoyl phosphate (R01395, EC 2.7.2.2, 6.3.5.5). Catalysed by carbamate kinase: arcC; carbamoyl-phosphate synthase large subunit: carB; carbamoyl-phosphate synthase small subunit: carA.
- D-Allose 6-phosphate <=> D-Allulose 6-phosphate (R09030, EC 5.3.1.6). Catalysed by ribose 5-phosphate isomerase B: BPSS0254.
- L-Selenocysteine <=> L-Alanine + Hydrogen selenide. L-Selenocysteine + Reduced acceptor <=> Hydrogen selenide + L-Alanine + Acceptor (R03599, EC 4.4.1.16). Catalysed by cysteine desulfurase / selenocysteine lyase: BPSL2372, BPSS1341.
- Hydrogen selenide <=> Selenophosphoric acid. ATP + Hydrogen selenide + H2O <=> AMP + Selenophosphoric acid + Orthophosphate (R03595, EC 2.7.9.3). Catalysed by selenide, water dikinase: selD (BPSS0287).
- Selenophosphoric acid <=> L-Selenocysteinyl-tRNA(Sec). L-Seryl-tRNA(Sec) + Selenophosphoric acid <=> L-Selenocysteinyl-tRNA(Sec) + Orthophosphate (R08219, EC 2.9.1.1). Catalysed by L-seryl-tRNA(Ser) seleniumtransferase: selA (BPSS1663).
- Glutaminyl-tRNA <=> L-Glutamine. ATP + L-Glutamine + tRNA(Gln) <=> AMP + Diphosphate + Glutaminyl-tRNA (R03652, EC 6.1.1.18). Catalysed by glutaminyl-tRNA synthetase: glnS (BPSL2012).
- 5,6-Dihydroxyindole <=> Indole-5,6-quinone. 2 5,6-Dihydroxyindole + Oxygen <=> 2 Indole-5,6-quinone + 2 H2O (R04884, EC 1.14.18.1). Catalysed by tyrosinase: BPSS1731.
- Phylloquinone <=> Phylloquinol. Phylloquinone + NADH + H+ <=> Phylloquinol + NAD+ (R03816, EC 1.6.5.2). Catalysed by NAD(P)H dehydrogenase (quinone): BPSS0188; NAD(P)H dehydrogenase (quinone): BPSL1967, BPSL3245.
- Glutaminyl-tRNA <=> L-Glutamyl-tRNA(Gln). Glutaminyl-tRNA + L-Glutamate + Orthophosphate + ADP <=> L-Glutamyl-tRNA(Gln) + L-Glutamine + ATP + H2O (R03905, EC 6.3.5.7). Catalysed by aspartyl-tRNA(Asn)/glutamyl-tRNA(Gln) amidotransferase subunit A: gatA (BPSL0188), BPSL2536, BPSS1659; aspartyl-tRNA(Asn)/glutamyl-tRNA(Gln) amidotransferase subunit B: gatB (BPSL0189); aspartyl-tRNA(Asn)/glutamyl-tRNA(Gln) amidotransferase subunit C: gatC (BPSL0187).
- 2',3'-Cyclic CMP <=> 3'-CMP. 2',3'-Cyclic CMP + H2O <=> 3'-CMP (R03929, EC 3.1.4.16). Catalysed by 2',3'-cyclic-nucleotide 2'-phosphodiesterase / 3'-nucleotidase: cpdB.
- 3'-CMP <=> Cytidine. 3'-CMP + H2O <=> Cytidine + Orthophosphate (R02370, EC 3.1.3.6). Catalysed by 2',3'-cyclic-nucleotide 2'-phosphodiesterase / 3'-nucleotidase: cpdB; 5'/3'-nucleotidase: surE.
- 3-Hydroxyisovaleryl-CoA <=> 3-Methylcrotonyl-CoA. 3-Hydroxyisovaleryl-CoA <=> 3-Methylcrotonyl-CoA + H2O (R04137, EC 4.2.1.17). Catalysed by enoyl-CoA hydratase: paaF; 3-hydroxyacyl-CoA dehydrogenase / enoyl-CoA hydratase / 3-hydroxybutyryl-CoA epimerase: BPSL0063.
- 2-Aminoethylphosphonate <=> Phosphonoacetaldehyde. 2-Aminoethylphosphonate + Pyruvate <=> Phosphonoacetaldehyde + L-Alanine (R04152, EC 2.6.1.37). Catalysed by 2-aminoethylphosphonate-pyruvate transaminase: BPSS0343, BPSS0507.
- Globoside <=> alpha-D-Galactosyl-(1->4)-beta-D-galactosyl-(1->4)-beta-D-glucosyl-(1<->1)-ceramide. alpha-D-Galactosyl-(1->4)-beta-D-galactosyl-(1->4)-beta-D-glucosyl-(1<->1)-ceramide + N-Acetyl-D-galactosamine <=> Globoside + H2O (R04184, EC 3.2.1.52). Catalysed by hexosaminidase: BPSL0500.
- alpha-D-Galactosyl-(1->4)-beta-D-galactosyl-(1->4)-beta-D-glucosyl-(1<->1)-ceramide <=> Lactosylceramide. alpha-D-Galactosyl-(1->4)-beta-D-galactosyl-(1->4)-beta-D-glucosyl-(1<->1)-ceramide + H2O <=> D-Galactose + Lactosylceramide (R03618, EC 3.2.1.22). Catalysed by alpha-galactosidase: BPSS2081.
- (2S,3S)-3-Hydroxy-2-methylbutanoyl-CoA <=> 2-Methylacetoacetyl-CoA. (2S,3S)-3-Hydroxy-2-methylbutanoyl-CoA + NAD+ <=> 2-Methylacetoacetyl-CoA + NADH + H+ (R04203, EC 1.1.1.35). Catalysed by 3-hydroxyacyl-CoA dehydrogenase / enoyl-CoA hydratase / 3-hydroxybutyryl-CoA epimerase: BPSL0063.
- (2S,3S)-3-Hydroxy-2-methylbutanoyl-CoA <=> 2-Methylbut-2-enoyl-CoA. (2S,3S)-3-Hydroxy-2-methylbutanoyl-CoA <=> 2-Methylbut-2-enoyl-CoA + H2O (R04204, EC 4.2.1.17). Catalysed by enoyl-CoA hydratase: paaF; 3-hydroxyacyl-CoA dehydrogenase / enoyl-CoA hydratase / 3-hydroxybutyryl-CoA epimerase: BPSL0063.
- 2-Methylbut-2-enoyl-CoA <=> (S)-2-Methylbutanoyl-CoA. (S)-2-Methylbutanoyl-CoA + Acceptor <=> 2-Methylbut-2-enoyl-CoA + Reduced acceptor (R03172, EC 1.3.8.7). Catalysed by acyl-CoA dehydrogenase: BPSL0483, BPSL0614, BPSL1234, BPSS1857, BPSS2029.
- O-1-Alk-1-enyl-2-acyl-sn-glycero-3-phosphoethanolamine <=> 1-Alkenyl-2-acylglycerol. O-1-Alk-1-enyl-2-acyl-sn-glycero-3-phosphoethanolamine + H2O <=> 1-Alkenyl-2-acylglycerol + Ethanolamine phosphate (R07381, EC 3.1.4.3). Catalysed by phospholipase C: plcN2, BPSL1876, plcN, BPSS0067, BPSS1312.
- N-Acetyl-D-galactosaminyl-(N-acetylneuraminyl)-D-galactosyl-D-glucosylceramide <=> GM3. N-Acetyl-D-galactosaminyl-(N-acetylneuraminyl)-D-galactosyl-D-glucosylceramide + H2O <=> GM3 + N-Acetyl-D-galactosamine (R04586, EC 3.2.1.52). Catalysed by hexosaminidase: BPSL0500.
- 3-(3-Hydroxyphenyl)propanoic acid <=> 3-(2,3-Dihydroxyphenyl)propanoate. 3-(3-Hydroxyphenyl)propanoic acid + Oxygen + NADH + H+ <=> 3-(2,3-Dihydroxyphenyl)propanoate + H2O + NAD+ (R06786, EC 1.14.13.127). Catalysed by 3-(3-hydroxy-phenyl)propionate hydroxylase: BPSL2742.
- Phenylpropanoate <=> cis-3-(Carboxy-ethyl)-3,5-cyclo-hexadiene-1,2-diol. Phenylpropanoate + Oxygen + NADH + H+ <=> cis-3-(Carboxy-ethyl)-3,5-cyclo-hexadiene-1,2-diol + NAD+ (R06782, EC 1.14.12.19). Catalysed by 3-phenylpropionate/trans-cinnamate dioxygenase ferredoxin reductase component: BPSS0906; 3-phenylpropionate/trans-cinnamate dioxygenase ferredoxin component: BPSS0894.
- 5-Hydroxyindoleacetaldehyde <=> 5-Hydroxyindoleacetate. 5-Hydroxyindoleacetaldehyde + NAD+ + H2O <=> 5-Hydroxyindoleacetate + H+ + NADH (R04903, EC 1.2.1.3). Catalysed by aldehyde dehydrogenase (NAD+): BPSL1020, BPSL1550.
- L-Selenocystathionine <=> Selenohomocysteine. L-Selenocystathionine + H2O <=> Selenohomocysteine + Ammonia + Pyruvate (R04941, EC 4.4.1.13). Catalysed by cysteine-S-conjugate beta-lyase: BPSL1542.
- Selenohomocysteine <=> L-Selenomethionine. Selenohomocysteine + 5-Methyltetrahydropteroyltri-L-glutamate <=> L-Selenomethionine + Tetrahydropteroyltri-L-glutamate (R09365, EC 2.1.1.13, 2.1.1.14). Catalysed by 5-methyltetrahydrofolate--homocysteine methyltransferase: metH1, metH2; 5-methyltetrahydropteroyltriglutamate--homocysteine methyltransferase: metE.
- L-Selenomethionine <=> Methaneselenol. L-Selenomethionine + H2O <=> Methaneselenol + Ammonia + 2-Oxobutanoate (R04770, EC 4.4.1.11). Catalysed by methionine-gamma-lyase: BPSS0913.
- L-Selenomethionine <=> Selenomethionyl-tRNA(Met). ATP + L-Selenomethionine + tRNA(Met) <=> AMP + Diphosphate + Selenomethionyl-tRNA(Met) (R04773, EC 6.1.1.10). Catalysed by methionyl-tRNA synthetase: metG (BPSL0998).
- GA2 <=> Lactosylceramide. GA2 + H2O <=> Lactosylceramide + N-Acetyl-D-galactosamine (R03492, EC 3.2.1.52). Catalysed by hexosaminidase: BPSL0500.
- 2',3'-Cyclic GMP <=> Guanosine 3'-phosphate. 2',3'-Cyclic GMP + H2O <=> Guanosine 3'-phosphate (R05135, EC 3.1.4.16). Catalysed by 2',3'-cyclic-nucleotide 2'-phosphodiesterase / 3'-nucleotidase: cpdB.
- Guanosine 3'-phosphate <=> Guanosine. Guanosine 3'-phosphate + H2O <=> Guanosine + Orthophosphate (R02148, EC 3.1.3.6). Catalysed by 2',3'-cyclic-nucleotide 2'-phosphodiesterase / 3'-nucleotidase: cpdB; 5'/3'-nucleotidase: surE.
- trans-3-Chloroacrylic acid <=> trans-3-Chloroallyl aldehyde. trans-3-Chloroallyl aldehyde + H2O <=> trans-3-Chloroacrylic acid + 2 H+ (R05237, EC 1.2.1.3). Catalysed by aldehyde dehydrogenase (NAD+): BPSL1020, BPSL1550.
- trans-3-Chloroallyl aldehyde <=> trans-3-Chloro-2-propene-1-ol. trans-3-Chloro-2-propene-1-ol + NAD+ <=> trans-3-Chloroallyl aldehyde + NADH + H+ (R05233, EC 1.1.1.1). Catalysed by S-(hydroxymethyl)glutathione dehydrogenase / alcohol dehydrogenase: flhA; alcohol dehydrogenase, propanol-preferring: BPSS1918, adhA.
- cis-3-Chloroacrylic acid <=> cis-3-Chloroallyl aldehyde. cis-3-Chloroallyl aldehyde + H2O <=> cis-3-Chloroacrylic acid + 2 H+ (R05238, EC 1.2.1.3). Catalysed by aldehyde dehydrogenase (NAD+): BPSL1020, BPSL1550.
- cis-3-Chloroallyl aldehyde <=> cis-3-Chloro-2-propene-1-ol. cis-3-Chloro-2-propene-1-ol + NAD+ <=> cis-3-Chloroallyl aldehyde + NADH + H+ (R05234, EC 1.1.1.1). Catalysed by S-(hydroxymethyl)glutathione dehydrogenase / alcohol dehydrogenase: flhA; alcohol dehydrogenase, propanol-preferring: BPSS1918, adhA.
- Chloroacetic acid <=> Chloroacetaldehyde. Chloroacetaldehyde + NAD+ + H2O <=> Chloroacetic acid + NADH + H+ (R05286, EC 1.2.1.3). Catalysed by aldehyde dehydrogenase (NAD+): BPSL1020, BPSL1550.
- Chloroacetic acid <=> Glycolate. Chloroacetic acid + H2O <=> Glycolate + Hydrochloric acid (R05287, EC 3.8.1.2, 3.8.1.3). Catalysed by 2-haloacid dehalogenase: BPSL2191, BPSL3068, BPSS1869; haloacetate dehalogenase: BPSL0329.
- cis-2-Chloro-4-carboxymethylenebut-2-en-1,4-olide <=> 2-Chloromaleylacetate. cis-2-Chloro-4-carboxymethylenebut-2-en-1,4-olide + H2O <=> 2-Chloromaleylacetate (R05511, EC 3.1.1.45). Catalysed by carboxymethylenebutenolidase: BPSL3286, BPSS1767.
- D-Arabitol <=> D-Xylulose. D-Arabitol + NAD+ <=> D-Xylulose + NADH + H+ (R05604, EC 1.1.1.11). Catalysed by D-arabinitol 4-dehydrogenase: dalD.
- Cobalt-precorrin 3 <=> Cobalt-precorrin 4. Cobalt-precorrin 3 + S-Adenosyl-L-methionine <=> Cobalt-precorrin 4 + S-Adenosyl-L-homocysteine (R05809, EC 2.1.1.131). Catalysed by cobalt-precorrin 5A hydrolase / cobalt-factor III methyltransferase / precorrin-3B C17-methyltransferase: cobJ.
- L-Allothreonine <=> Glycine. L-Allothreonine <=> Glycine + Acetaldehyde (R06171, EC 4.1.2.48). Catalysed by threonine aldolase: BPSL1714, ltaE.
- (R,R)-Tartaric acid <=> 2-Hydroxy-3-oxosuccinate. (R,R)-Tartaric acid + NAD+ <=> 2-Hydroxy-3-oxosuccinate + NADH + H+ (R06180, EC 1.1.1.93). Catalysed by tartrate dehydrogenase/decarboxylase / D-malate dehydrogenase: BPSS0011.
- 2-Fluorobenzoate <=> 2-Fluorocyclohexadiene-cis,cis-1,2-diol-1-carboxylate. 2-Fluorobenzoate + NADH + H+ + Oxygen <=> 2-Fluorocyclohexadiene-cis,cis-1,2-diol-1-carboxylate + NAD+ (R08100, EC 1.14.12.10). Catalysed by benzoate/toluate 1,2-dioxygenase subunit alpha: benA; benzoate/toluate 1,2-dioxygenase subunit beta: benB; benzoate/toluate 1,2-dioxygenase reductase component: benC.
- 3-Fluorobenzoate <=> 5-Fluorocyclohexadiene-cis,cis-1,2-diol-1-carboxylate. 3-Fluorobenzoate + NADH + H+ + Oxygen <=> 5-Fluorocyclohexadiene-cis,cis-1,2-diol-1-carboxylate + NAD+ (R08109, EC 1.14.12.10). Catalysed by benzoate/toluate 1,2-dioxygenase subunit alpha: benA; benzoate/toluate 1,2-dioxygenase subunit beta: benB; benzoate/toluate 1,2-dioxygenase reductase component: benC.
- 5-Fluorocyclohexadiene-cis,cis-1,2-diol-1-carboxylate <=> 4-Fluorocatechol. 5-Fluorocyclohexadiene-cis,cis-1,2-diol-1-carboxylate + NAD+ <=> 4-Fluorocatechol + NADH + CO2 + H+ (R08112, EC 1.3.1.25). Catalysed by dihydroxycyclohexadiene carboxylate dehydrogenase: benD.
- 4-Fluorocatechol <=> 3-Fluoro-cis,cis-muconate. 4-Fluorocatechol + Oxygen <=> 3-Fluoro-cis,cis-muconate (R08115, EC 1.13.11.1). Catalysed by catechol 1,2-dioxygenase: catA.
- 3-Fluoro-cis,cis-muconate <=> 4-Fluoromuconolactone (R08116, EC 5.5.1.1). Catalysed by muconate cycloisomerase: catB.
- 4-Fluoromuconolactone <=> 2-Maleylacetate. 4-Fluoromuconolactone + H2O <=> 2-Maleylacetate + Hydrofluoric acid (R08121, EC 3.1.1.45). Catalysed by carboxymethylenebutenolidase: BPSL3286, BPSS1767.
- 4-Fluorobenzoate <=> 4-Fluorocyclohexadiene-cis,cis-1,2-diol-1-carboxylate. 4-Fluorobenzoate + NADH + H+ + Oxygen <=> 4-Fluorocyclohexadiene-cis,cis-1,2-diol-1-carboxylate + NAD+ (R08110, EC 1.14.12.10). Catalysed by benzoate/toluate 1,2-dioxygenase subunit alpha: benA; benzoate/toluate 1,2-dioxygenase subunit beta: benB; benzoate/toluate 1,2-dioxygenase reductase component: benC.
- 4-Fluorocyclohexadiene-cis,cis-1,2-diol-1-carboxylate <=> 4-Fluorocatechol. 4-Fluorocyclohexadiene-cis,cis-1,2-diol-1-carboxylate + NAD+ <=> 4-Fluorocatechol + NADH + CO2 + H+ (R08113, EC 1.3.1.25). Catalysed by dihydroxycyclohexadiene carboxylate dehydrogenase: benD.
- Ethanol <=> Acetaldehyde. Ethanol + Ubiquinone <=> Acetaldehyde + Ubiquinol (R09479, EC 1.1.5.5). Catalysed by alcohol dehydrogenase (quinone), cytochrome c subunit: BPSL0720.
- FADH2 <=> FAD. FADH2 + NAD+ <=> FAD + NADH + H+ (R09748, EC 1.5.1.36). Catalysed by flavin-dependent trigonelline monooxygenase, reductase component: BPSL1645.
- 1D-chiro-Inositol <=> 1-Keto-D-chiro-inositol. 1D-chiro-Inositol + NAD+ <=> 1-Keto-D-chiro-inositol + NADH + H+ (R09951, EC 1.1.1.369). Catalysed by myo-inositol 2-dehydrogenase / D-chiro-inositol 1-dehydrogenase: BPSL1988, BPSL1989.
- Linamarin <=> Acetone cyanohydrin. Linamarin + H2O <=> Acetone cyanohydrin + beta-D-Glucose (R10040, EC 3.2.1.21). Catalysed by beta-glucosidase: bglB.
- 2-Dehydro-3-deoxy-L-fuconate <=> 2,4-Diketo-3-deoxy-L-fuconate. 2-Dehydro-3-deoxy-L-fuconate + NAD+ <=> 2,4-Diketo-3-deoxy-L-fuconate + NADH + H+ (R10690, EC 1.1.1.434). Catalysed by 2-dehydro-3-deoxy-L-fuconate 4-dehydrogenase: BPSS0792.
- Propan-2-ol <=> Acetone. Propan-2-ol + NAD+ <=> Acetone + NADH + H+ (R10703, EC 1.1.1.-). Catalysed by alcohol dehydrogenase: BPSS0840.
- L-Allothreonine <=> L-2-Amino-3-oxobutanoic acid. L-Allothreonine + NADP+ <=> L-2-Amino-3-oxobutanoic acid + NADPH + H+ (R10851, EC 1.1.1.381). Catalysed by 3-hydroxy acid dehydrogenase / malonic semialdehyde reductase: BPSL2759.
- (S)-2-Aminobutanoate <=> 2-Oxobutanoate. (S)-2-Aminobutanoate + 2-Oxoglutarate <=> 2-Oxobutanoate + L-Glutamate (R10991, EC 2.6.1.42). Catalysed by branched-chain amino acid aminotransferase: ilvE.
- (S)-2-Aminobutanoate <=> gamma-L-Glutamyl-L-2-aminobutyrate. ATP + L-Glutamate + (S)-2-Aminobutanoate <=> ADP + Orthophosphate + gamma-L-Glutamyl-L-2-aminobutyrate (R10993, EC 6.3.2.2). Catalysed by glutamate---cysteine ligase: BPSL0102, gshA.
- gamma-L-Glutamyl-L-2-aminobutyrate <=> Ophthalmate. ATP + gamma-L-Glutamyl-L-2-aminobutyrate + Glycine <=> ADP + Orthophosphate + Ophthalmate (R10994, EC 6.3.2.3). Catalysed by glutathione synthase: gshB.
- H. pylori KDO2-lipid IVA <=> Stearoyl-KDO2-lipid IVA. Octadecanoyl-[acyl-carrier protein] + H. pylori KDO2-lipid IVA <=> Stearoyl-KDO2-lipid IVA + Acyl-carrier protein (R12193, EC 2.3.1.-). Catalysed by Kdo2-lipid IVA lauroyltransferase/acyltransferase: BPSL0211.
- Acyl-[acyl-carrier protein] <=> Acyl phosphate. Acyl-[acyl-carrier protein] + Orthophosphate <=> Acyl phosphate + Acyl-carrier protein (R12240, EC 2.3.1.274). Catalysed by phosphate acyltransferase: BPSL2443.
- Daidzin <=> Daidzein. Daidzin + H2O <=> Daidzein + beta-D-Glucose (R13051, EC 3.2.1.21). Catalysed by beta-glucosidase: bglB.
- beta-L-Fucopyranose <=> L-Fucono-1,5-lactone. beta-L-Fucopyranose + NADP+ <=> L-Fucono-1,5-lactone + NADPH + H+ (R13105, EC 1.1.1.435). Catalysed by L-fucose dehydrogenase: BPSS0794.
- Acyl-[acyl-carrier protein] + Malonyl-[acyl-carrier protein] <=> 3-Oxoacyl-[acyl-carrier protein] + CO2 + Acyl-carrier protein (R02768, EC 2.3.1.179). Catalysed by 3-oxoacyl-[acyl-carrier-protein] synthase II: fabF.

[Other genes on the map]
- petA (BPSL3123): ubiquinol-cytochrome c reductase iron-sulfur subunit [K00411; EC 7.1.1.8]
- petB (BPSL3122): cytochrome b [K00412]
- petC (BPSL3121): cytochrome c1 precursor [K00413]
- BPSL0500A: putative exported protein [K00424; EC 7.1.1.7]
- BPSL0911: putative transmembrane fatty acid desaturase [K00507; EC 1.14.19.1]
- BPSS2037: putative inner membrane fatty acid desaturase [K00507; EC 1.14.19.1]
- BPSS2040: putative inner membrane fatty acid desaturase [K00507; EC 1.14.19.1]
- atpB (BPSL3402): ATP synthase A chain [K02108]
- BPSS1949: putative ATP synthase A chain [K02108]
- atpF (BPSL3400): ATP synthase B chain [K02109]
- BPSS1947: putative ATP synthase B subunit [K02109]
- atpE (BPSL3401): ATP synthase c chain [K02110]
- atpE (BPSS1948): ATP synthase C chain [K02110]
- atpA (BPSL3398): ATP synthase alpha chain [K02111; EC 7.1.2.2, 7.2.2.1]
- atpA (BPSS1946): ATP synthase alpha chain [K02111; EC 7.1.2.2, 7.2.2.1]
- atpD (BPSL3396): ATP synthase beta chain [K02112; EC 7.1.2.2, 7.2.2.1]
- atpD (BPSS1953): ATP synthase beta chain [K02112; EC 7.1.2.2, 7.2.2.1]
- atpH (BPSL3399): ATP synthase delta chain [K02113]
- atpC (BPSL3395): ATP synthase epsilon chain [K02114]
- BPSS1952: putative ATP synthase epsilon chain [K02114]
- atpG (BPSL3397): ATP synthase gamma chain [K02115]
- atpG (BPSS1945): ATP synthase gamma chain [K02115]
- BPSL0456: putative cytochrome c oxidase assembly protein [K02258]
- ctaD (BPSL0454): cytochrome c oxidase polypeptide I [K02274; EC 7.1.1.9]
- BPSL1260: cytochrome c oxidase subunit 1 [K02274; EC 7.1.1.9]
- BPSS0086: putative cytochrome C oxidase-related protein [K02274; EC 7.1.1.9]
- BPSL0453: putative cytochrome c oxidase [K02275; EC 7.1.1.9]
- BPSL0723: putative cytochrome c oxidase polypeptide II precursor [K02275; EC 7.1.1.9]
- BPSL1259: putative cytochrome c oxidase subunit II related protein [K02275; EC 7.1.1.9]
- BPSL1454: putative cytochrome C oxidase [K02275; EC 7.1.1.9]
- BPSL0458: putative cytochrome c oxidase subunit III [K02276; EC 7.1.1.9]
- cyoC (BPSL2380): cytochrome o ubiquinol oxidase subunit III [K02299]
- cyoC (BPSS1895): cytochrome O ubiquinol oxidase subunit III [K02299]
- cyoD (BPSL2381): putative cytochrome o ubiquinol oxidase protein [K02300]
- cyoD (BPSS1894): cytochrome O ubiquinol oxidase protein [K02300]
- waaC2 (BPSL2592): lipopolysaccharide heptosyltransferase-1 [K02841; EC 2.4.99.23]
- waaC1 (BPSL2665): lipopolysaccharide heptosyltransferase-1 [K02841; EC 2.4.99.23]
- waaF (BPSL0791): putative ADP-heptose--LPS heptosyltransferase II [K02843; EC 2.4.99.24]
- BPSS0425: putative heptosyltransferase (O-antigen related) [K02843; EC 2.4.99.24]
- BPSL1123: putative LPS core biosynthesis-related protein [K02849; EC 2.4.99.25]
- ftsI (BPSL3031): peptidoglycan synthetase FtsI [K03587; EC 3.4.16.4]
- BPSS1219: putative penicillin-binding protein [K03587; EC 3.4.16.4]
- ftsI (BPSS1240): putative penicillin-binding protein [K03587; EC 3.4.16.4]
- BPSL2975: putative peptidoglycan biosynthesis-related protein [K03814; EC 2.4.99.28]
- ndh (BPSS1769): NADH dehydrogenase [K03885; EC 1.6.5.9]
- BPSL2104: putative penicillin-binding protein [K05366; EC 2.4.99.28, 3.4.16.4]
- mrcA (BPSL3174): penicillin-binding protein 1A [K05366; EC 2.4.99.28, 3.4.16.4]
- BPSS0238: putative penicillin-binding protein [K05366; EC 2.4.99.28, 3.4.16.4]
- BPSS2304: penicillin-binding protein [K05366; EC 2.4.99.28, 3.4.16.4]
- BPSS0816: putative penicillin-binding protein [K05367; EC 2.4.99.28]
- mrdA (BPSL0183): penicillin-binding protein [K05515; EC 3.4.16.4]
- BPSL0408: penicillin-binding protein 6 [K07258; EC 3.4.16.4]
- BPSS1239: family S11 unassigned peptidase [K07258; EC 3.4.16.4]
- BPSL0805: family S13 unassigned peptidase [K07259; EC 3.4.16.4, 3.4.21.-]
- BPSL0968: putative cytochrome c protein [K08738]
- BPSL3271: putative cytochrome c-551 precursor [K08738]
- BPSL1776: putative L-ornithine 5-monooxygenase [K10531; EC 1.14.13.195, 1.14.13.196]
- BPSL0722: putative cytochrome c oxidase subunit I [K15408; EC 7.1.1.9]
- BPSS0485: putative metallo-beta lactamase-related protein [K20257; EC 3.1.2.32]
- BPSL2360: conserved hypothetical protein [K24843]

[Modules complete in this genome]
- Valine/isoleucine biosynthesis, pyruvate => valine / 2-oxobutanoate => isoleucine (M00019)
- Serine biosynthesis, glycerate-3P => serine (M00020)
- Cysteine biosynthesis, serine => cysteine (M00021)
- Shikimate pathway, phosphoenolpyruvate + erythrose-4P => chorismate (M00022)
- Tryptophan biosynthesis, chorismate => tryptophan (M00023)
- Phenylalanine biosynthesis, chorismate => phenylpyruvate => phenylalanine (M00024)
- Tetrahydrofolate biosynthesis, GTP => THF (M00126)
- Histidine biosynthesis, PRPP => histidine (M00026)
- Ornithine biosynthesis, glutamate => ornithine (M00028)
- De novo purine biosynthesis, PRPP + glutamine => IMP (M00048)
- Adenine ribonucleotide biosynthesis, IMP => ADP,ATP (M00049)
- Guanine ribonucleotide biosynthesis, IMP => GDP,GTP (M00050)
- Pyrimidine ribonucleotide biosynthesis, UMP => UDP/UTP,CDP/CTP (M00052)
- Deoxyribonucleotide biosynthesis, ADP/GDP/CDP/UDP => dATP/dGTP/dCTP/dUTP (M00053)
- Leucine degradation, leucine => acetoacetate + acetyl-CoA (M00036)
- beta-Oxidation, acyl-CoA synthesis (M00086)
- CMP-KDO biosynthesis, ribulose-5P => CMP-KDO (M00063)
- ADP-LDmanHep biosynthesis, sedoheptulose-7P => ADP-LDmanHep (M00064)
- Cytochrome bd ubiquinol oxidase (M00153)
- Tyrosine degradation, tyrosine => homogentisate (M00044)
- Histidine degradation, histidine => N-formiminoglutamate => glutamate (M00045)
- NADH:quinone oxidoreductase, prokaryotes (M00144)
- Succinate dehydrogenase, prokaryotes (M00149)
- Citrate cycle, first carbon oxidation, oxaloacetate => 2-oxoglutarate (M00010)
- Citrate cycle, second carbon oxidation, 2-oxoglutarate => oxaloacetate (M00011)
- Glyoxylate cycle (M00012)
- Glycolysis, core module involving three-carbon compounds (M00002)
- Gluconeogenesis, oxaloacetate => fructose-6P (M00003)
- Pentose phosphate pathway (Pentose phosphate cycle) (M00004)
- PRPP biosynthesis, ribose-5P => PRPP (M00005)
- Pentose phosphate pathway, oxidative phase, glucose-6P => ribulose-5P (M00006)
- Glycolysis (Embden-Meyerhof pathway), glucose => pyruvate (M00001)
- NAD biosynthesis, aspartate => quinolinate => NAD (M00115)
- Ubiquinone biosynthesis, prokaryotes, chorismate (+ polyprenyl-PP) => ubiquinol (M00117)
- Glutathione biosynthesis, glutamate => glutathione (M00118)
- Pantothenate biosynthesis, valine/L-aspartate => pantothenate (M00119)
- Pentose phosphate pathway, non-oxidative phase, fructose-6P => ribose-5P (M00007)
- Entner-Doudoroff pathway, glucose-6P => glyceraldehyde-3P + pyruvate (M00008)
- Citrate cycle (TCA cycle, Krebs cycle) (M00009)
- Proline biosynthesis, glutamate => proline (M00015)
- Lysine biosynthesis, succinyl-DAP pathway, aspartate => lysine (M00016)
- Threonine biosynthesis, aspartate => homoserine => threonine (M00018)
- Coenzyme A biosynthesis, pantothenate => CoA (M00120)
- Heme biosynthesis, plants and bacteria, glutamate => heme (M00121)
- Cobalamin biosynthesis, cobyrinate a,c-diamide => cobalamin (M00122)
- Biotin biosynthesis, pimeloyl-ACP/CoA => biotin (M00123)
- Acylglycerol degradation (M00098)
- Assimilatory sulfate reduction, sulfate => H2S (M00176)
- Homoprotocatechuate degradation, homoprotocatechuate => 2-oxohept-3-enedioate (M00533)
- Cytochrome bc1 complex respiratory unit (M00151)
- Cytochrome c oxidase, prokaryotes (M00155)
- UDP-Glc biosynthesis, Glc => UDP-Glc (M00549)
- Galactonate degradation, De Ley-Doudoroff pathway, galactonate => glycerate-3P (M00552)
- Betaine biosynthesis, choline => betaine (M00555)
- Glycine cleavage system (M00621)
- Cytochrome o ubiquinol oxidase (M00417)
- Assimilatory nitrate reduction, nitrate => ammonia (M00531)
- Dissimilatory nitrate reduction, nitrate => ammonia (M00530)
- Benzoate degradation, benzoate => catechol / methylbenzoate => methylcatechol (M00551)
- Anthranilate degradation, anthranilate => catechol (M00637)
- Catechol ortho-cleavage, catechol => 3-oxoadipate (M00568)
- Isoleucine biosynthesis, threonine => 2-oxobutanoate => isoleucine (M00570)
- F-type ATPase, prokaryotes and chloroplasts (M00157)
- Phosphate acetyltransferase-acetate kinase pathway, acetyl-CoA => acetate (M00579)
- Leucine biosynthesis, 2-oxoisovalerate => 2-oxoisocaproate (M00432)
- Fatty acid biosynthesis, initiation (M00082)
- Fatty acid biosynthesis, elongation (M00083)
- CAM (Crassulacean acid metabolism), dark (M00168)
- Pyruvate oxidation, pyruvate => acetyl-CoA (M00307)
- beta-Oxidation (M00087)
- Phosphatidylcholine (PC) biosynthesis, PE => PC (M00091)
- Phosphatidylethanolamine (PE) biosynthesis, PA => PS => PE (M00093)
- Arginine biosynthesis, ornithine => arginine (M00844)
- dTDP-L-Rha biosynthesis, Glc-1P => dTDP-L-Rha (M00793)
- Arginine succinyltransferase pathway, arginine => glutamate (M00879)
- Lipoic acid biosynthesis, plants and bacteria, octanoyl-ACP => dihydrolipoyl-E2/H (M00881)
- Molybdenum cofactor biosynthesis, GTP => molybdenum cofactor (M00880)
- Pyrimidine deoxyribonucleotide biosynthesis, UDP => dTTP (M00938)
- Betaine degradation, bacteria, betaine => pyruvate (M00975)
- Hydroxyproline degradation, trans-4-hydroxy-L-proline => 2-oxoglutarate (M00948)
- Proline degradation, proline => glutamate (M00970)
- Guanine ribonucleotide degradation, GMP => Urate (M00959)
- UDP-GlcNAc biosynthesis, prokaryotes, Fru-6P => UDP-GlcNAc (M00909)
- Adenine ribonucleotide degradation, AMP => Urate (M00958)
- Thiamine salvage pathway, HMP/HET => TMP (M00899)
- Ubiquinone biosynthesis, O2-independent, prokaryotes, chorismate (+ polyprenyl-PP) => ubiquinol (M00989)
- UDP-MurNAc biosynthesis, Fru-6P => UDP-MurNAc (M00995)
- GDP-DDmanHep biosynthesis, sedoheptulose-7P => GDP-DDmanHep (M01028)
- PreQ1 biosynthesis, GTP => 7-Aminomethyl-7-deazaguanine (M00988)
- GDP-D-Rha4N biosynthesis, Fru-6P => GDP-D-Rha4N (M01006)
- UDP-MurNAc biosynthesis, anhMurNAc => UDP-MurNAc (M00996)
- Methylcitrate cycle (M00982)
- GDP-Man biosynthesis, Fru-6P => GDP-Man (M01000)
- GDP-D-Rha biosynthesis, GDP-Man => GDP-D-Rha (M01018)
- GDP-6-deoxy-Tal biosynthesis, GDP-Man => GDP-6-deoxy-Tal (M01019)

[Related pathways]
- Glycolysis / Gluconeogenesis; Citrate cycle (TCA cycle); Pentose phosphate pathway; Pentose and glucuronate interconversions; Fructose and mannose metabolism; Galactose metabolism; Ascorbate and aldarate metabolism; Fatty acid biosynthesis; Fatty acid degradation; Steroid biosynthesis; Ubiquinone and other terpenoid-quinone biosynthesis; Oxidative phosphorylation; Arginine biosynthesis; Purine metabolism; Pyrimidine metabolism; Alanine, aspartate and glutamate metabolism; Glycine, serine and threonine metabolism; Monobactam biosynthesis; Cysteine and methionine metabolism; Valine, leucine and isoleucine degradation; Valine, leucine and isoleucine biosynthesis; Lysine biosynthesis; Lysine degradation; Penicillin and cephalosporin biosynthesis; Arginine and proline metabolism; Carbapenem biosynthesis; Histidine metabolism; Tyrosine metabolism; Phenylalanine metabolism; Chlorocyclohexane and chlorobenzene degradation; Benzoate degradation; Fluorobenzoate degradation; Tryptophan metabolism; Phenylalanine, tyrosine and tryptophan biosynthesis; Novobiocin biosynthesis; Phenazine biosynthesis; beta-Alanine metabolism; Taurine and hypotaurine metabolism; Phosphonate and phosphinate metabolism; Selenocompound metabolism; Cyanoamino acid metabolism; D-Amino acid metabolism; Glutathione metabolism; Starch and sucrose metabolism; Other glycan degradation; Amino sugar and nucleotide sugar metabolism; Streptomycin biosynthesis; Polyketide sugar unit biosynthesis; Acarbose and validamycin biosynthesis; Lipopolysaccharide biosynthesis; O-Antigen nucleotide sugar biosynthesis; Exopolysaccharide biosynthesis; Peptidoglycan biosynthesis; Teichoic acid biosynthesis; Glycerolipid metabolism; Inositol phosphate metabolism; Glycerophospholipid metabolism; alpha-Linolenic acid metabolism; Sphingolipid metabolism; Pyruvate metabolism; Dioxin degradation; Xylene degradation; Toluene degradation; Chloroalkane and chloroalkene degradation; Naphthalene degradation; Aminobenzoate degradation; Glyoxylate and dicarboxylate metabolism; Propanoate metabolism; Styrene degradation; Butanoate metabolism; C5-Branched dibasic acid metabolism; One carbon pool by folate; Methane metabolism; Carbon fixation by Calvin cycle; Other carbon fixation pathways; Thiamine metabolism; Riboflavin metabolism; Vitamin B6 metabolism; Nicotinate and nicotinamide metabolism; Pantothenate and CoA biosynthesis; Biotin metabolism; Lipoic acid metabolism; Folate biosynthesis; Atrazine degradation; Porphyrin metabolism; Terpenoid backbone biosynthesis; Limonene degradation; Carotenoid biosynthesis; Pinene, camphor and geraniol degradation; Sesquiterpenoid and triterpenoid biosynthesis; Nitrogen metabolism; Sulfur metabolism; Caprolactam degradation; Degradation of flavonoids; Steroid degradation; Biosynthesis of various alkaloids; Biosynthesis of various other secondary metabolites; Biosynthesis of various antibiotics; Biosynthesis of various plant secondary metabolites; Biosynthesis of unsaturated fatty acids; Biosynthesis of siderophore group nonribosomal peptides
